One subsystem of sma_target_model_sco (kaist-sbml/gem), a genome-scale metabolic model of an organism or community that the file does not name: 7 reactions and 14 genes.

reaction | equation | compartment | EC | gene rule | PMID
inositol 2-dehydrogenase | myo-Inositol + NAD+ => 2-Inosose + H+ + NADH | cytoplasm | 1.1.1.18 | SAP1_RS10490 or SAP1_RS37030 or SAP1_RS06675 | -
inosose 2,3-dehydratase | 2-Inosose <=> 3,5/4-trihydroxycyclohexa-1,2-dione + H2O | cytoplasm | - | SAP1_RS36840 or SAP1_RS27610 | -
3D-(3,5/4)-trihydroxycyclohexane-1,2-dione hydrolase | H2O + 3,5/4-trihydroxycyclohexa-1,2-dione <=> 5-Deoxy glucuronic acid + H+ | cytoplasm | - | SAP1_RS36805 or SAP1_RS27630 or SAP1_RS14280 | -
5-Deoxy glucuronate isomerase | 5-Deoxy glucuronic acid <=> 2-Deoxy-5-keto-D-gluconic acid | cytoplasm | - | SAP1_RS27625 or SAP1_RS36810 | -
5-dehydro-2-deoxygluconokinase | 2-Deoxy-5-keto-D-gluconic acid + ATP => 5-dehydro-2-deoxy-D-gluconate 6-phosphate + H+ + ADP | cytoplasm | - | SAP1_RS36820 or SAP1_RS27615 | -
myo-Inositol-1-phosphate synthase | D-Glucose 6-phosphate => 1D-myo-Inositol 1-phosphate | cytoplasm | 5.5.1.4 | SCO3243 or SAP1_RS22285 | -
myo-Inositol-1-phosphate synthase | D-Glucose 6-phosphate => 1L-myo-Inositol 1-phosphate | cytoplasm | - | SCO3243 or SAP1_RS22285 | -

Subsystem: Inositol Phosphate Metabolism